One subsystem of AGORA2 Staphylococcus aureus M0221, a genome-scale metabolic model of Staphylococcus aureus M0221, version 2.01: 20 reactions and 19 genes.

1. Deoxyribokinase, EC 2.7.1.15
   ATP + 2-deoxy-D-ribose => 2-deoxy-D-ribose 5-phosphate(2-) + ADP + H+  (cytosol)
   Genes: SY3_RS09385

2. 2-Deoxy-D-ribose-5-phosphate acetaldehyde-lyase, EC 4.1.2.4
   2-deoxy-D-ribose 5-phosphate(2-) <=> Acetaldehyde + Glyceraldehyde 3-phosphate  (cytosol)
   Genes: SY3_RS08775 or SY3_RS05305

3. Transaldolase, EC 2.2.1.2
   Glyceraldehyde 3-phosphate + Sedoheptulose 7-phosphate <=> D-Erythrose 4-phosphate + D-Fructose 6-phosphate  (cytosol)
   Genes: 1157016.3.2649_41.peg

4. Sedoheptulose 1,7-bisphosphate D-glyceraldehyde-3-phosphate-lyase, EC 4.1.2.13
   Sedoheptulose 1,7-bisphosphate <=> Dihydroxyacetone phosphate + D-Erythrose 4-phosphate  (cytosol)
   Genes: SY3_RS05245 or SY3_RS07650

5. Transketolase, EC 2.2.1.1
   D-Erythrose 4-phosphate + D-xylulose 5-phosphate(2-) <=> D-Fructose 6-phosphate + Glyceraldehyde 3-phosphate  (cytosol)
   Genes: 1157016.3.2153_42.peg

6. Transketolase, EC 2.2.1.1
   alpha-D-Ribose 5-phosphate + D-xylulose 5-phosphate(2-) <=> Glyceraldehyde 3-phosphate + Sedoheptulose 7-phosphate  (cytosol)
   Genes: 1157016.3.2153_42.peg

7. ATPSedoheptulose 7-phosphate 1-phosphotransferase, EC 2.7.1.11
   ATP + Sedoheptulose 7-phosphate => ADP + H+ + Sedoheptulose 1,7-bisphosphate  (cytosol)
   Genes: SY3_RS16840

8. 2-Deoxy-D-Ribose 1-Phosphate 1, 5-Phosphomutase Ec:5.4.2.7
   2-Deoxy-D-ribose 1-phosphate <=> 2-deoxy-D-ribose 5-phosphate(2-)  (cytosol)
   Genes: SY3_RS08780

9. glucose 6-phosphate dehydrogenase
   D-Glucose 6-phosphate + NADP+ => 6-phospho-D-glucono-1,5-lactone + H+ + NADPH  (cytosol)
   Genes: SY3_RS15945

10. 6-Phosphogluconolactonase, EC 3.1.1.31
   6-phospho-D-glucono-1,5-lactone + H2O => 6-Phospho-D-gluconate + H+  (cytosol)
   Genes: 1157016.3.87_32.peg

11. Phosphogluconate Dehydrogenase, EC 1.1.1.351, 1.1.1.44
   6-Phospho-D-gluconate + NADP+ => CO2 + NADPH + D-ribulose 5-phosphate(2-)  (cytosol)
   Genes: 1157016.3.2389_18.peg

12. Ribulose 5-Phosphate 3-Epimerase, EC 5.1.3.1
   D-ribulose 5-phosphate(2-) <=> D-xylulose 5-phosphate(2-)  (cytosol)
   Genes: SY3_RS14205

13. Ribose-5-Phosphate Isomerase, EC 5.3.1.6
   alpha-D-Ribose 5-phosphate <=> D-ribulose 5-phosphate(2-)  (cytosol)
   Genes: SY3_RS06325

14. gluconokinase, EC 2.7.1.12
   ATP + D-gluconate => 6-Phospho-D-gluconate + ADP + H+  (cytosol)
   Genes: SY3_RS07150

15. Phosphopentomutase, EC 5.4.2.-, 5.4.2.2, 5.4.2.7
   alpha-D-Ribose 1-phosphate <=> alpha-D-Ribose 5-phosphate  (cytosol)
   Genes: SY3_RS08780

16. Phosphoribosylpyrophosphate Synthetase, EC 2.7.6.1
   ATP + alpha-D-Ribose 5-phosphate <=> AMP + H+ + 5-Phospho-alpha-D-ribose 1-diphosphate  (cytosol)
   Genes: SY3_RS10555

17. Ribokinase, EC 2.7.1.15
   ATP + D-ribose => ADP + H+ + alpha-D-Ribose 5-phosphate  (cytosol)
   Genes: SY3_RS09385

18. D-Ribulokinase, EC 2.7.1.47
   ATP + D-ribulose => ADP + H+ + D-ribulose 5-phosphate(2-)  (cytosol)
   Genes: SY3_RS10880

19. L-ribulokinase (L-ribulose), EC 2.7.1.16
   ATP + L-Ribulose => ADP + H+ + L-Ribulose 5-phosphate  (cytosol)
   Genes: SY3_RS10880

20. Xylitol Dehydrogenase (D-Xyulose-Forming), EC 1.1.1.9
   NAD+ + xylitol <=> H+ + NADH + D-xylulose  (cytosol)
   Genes: SY3_RS09305 or SY3_RS09325

Subsystem: Pentose phosphate pathway